Glycerolipid metabolism in Haemophilus influenzae PittGG
Subsystem of 374931.10 (emmamglass/PATHGENN), a genome-scale metabolic model of Haemophilus influenzae PittGG. It holds 4 reactions and 5 genes.
The model file names no subsystems; reactions are grouped by the subsystem or pathway that their identifiers have in BiGG, VMH, KEGG or MetaCyc, so a group may be only a fragment of its pathway.
Gene identifiers with a prefix, such as dfd:Desfe_0908, appear to be sequence matches in KEGG and can belong to other species.

- Glyceride + H2O <-> Carboxylic acid + H+ + Glycerol in the cytosol. Monoacylglycerol Acylhydrolase (EC 3.1.1.23, 3.1.1.79), encoded by dfd:Desfe_0908.
- ATP + Glycerol <-> ADP + H+ + Glycerol-3-phosphate in the cytosol. ATP:glycerol 3-phosphotransferase (EC 2.7.1.30), encoded by hiq:CGSHiGG_06745.
- Diglucosyl-diacylglycerol + Phosphatidylglycerol <-> Glycerophosphoglycoglycerolipid + 1,2-Diacyl-sn-glycerol in the cytosol. Phosphatidylglycerol:Membrane-Derived-Oligosaccharide-D-Glucose Glycerophosphotransferase (EC 2.7.8.20), encoded by cohn:KCTCHS21_57100 or rub:GBA63_06605.
- 1,2-Diacyl-sn-glycerol + ATP <-> 1,2-diacyl-sn-glycerol 3-phosphate + ADP + H+ in the cytosol. ATP:1,2-diacylglycerol 3-phosphotransferase (EC 2.7.1.107), encoded by hit:NTHI0453.

Genes: hit:NTHI0453, dfd:Desfe_0908, cohn:KCTCHS21_57100, rub:GBA63_06605, hiq:CGSHiGG_06745